Organism: Homo sapiens

Associated metabolites:
DG(18:3(6Z,9Z,12Z)/14:0/0:0); DG(18:3(6Z,9Z,12Z)/14:1(9Z)/0:0); DG(18:3(6Z,9Z,12Z)/15:0/0:0); DG(18:3(6Z,9Z,12Z)/16:0/0:0); DG(18:3(6Z,9Z,12Z)/16:1(9Z)/0:0); DG(18:3(6Z,9Z,12Z)/18:0/0:0); DG(18:3(6Z,9Z,12Z)/18:1(11Z)/0:0); DG(18:3(6Z,9Z,12Z)/18:1(9Z)/0:0); DG(18:3(6Z,9Z,12Z)/18:2(9Z,12Z)/0:0); DG(18:3(6Z,9Z,12Z)/18:3(6Z,9Z,12Z)/0:0); DG(18:3(6Z,9Z,12Z)/18:3(9Z,12Z,15Z)/0:0); DG(18:3(6Z,9Z,12Z)/18:4(6Z,9Z,12Z,15Z)/0:0); DG(18:3(6Z,9Z,12Z)/20:0/0:0); DG(18:3(6Z,9Z,12Z)/20:1(11Z)/0:0); DG(18:3(6Z,9Z,12Z)/20:2(11Z,14Z)/0:0); DG(18:3(6Z,9Z,12Z)/20:3(5Z,8Z,11Z)/0:0); DG(18:3(6Z,9Z,12Z)/20:3(8Z,11Z,14Z)/0:0); DG(18:3(6Z,9Z,12Z)/20:4(5Z,8Z,11Z,14Z)/0:0); DG(18:3(6Z,9Z,12Z)/20:4(8Z,11Z,14Z,17Z)/0:0); DG(18:3(6Z,9Z,12Z)/20:5(5Z,8Z,11Z,14Z,17Z)/0:0); DG(18:3(6Z,9Z,12Z)/22:0/0:0); DG(18:3(6Z,9Z,12Z)/22:1(13Z)/0:0); DG(18:3(6Z,9Z,12Z)/22:2(13Z,16Z)/0:0); DG(18:3(6Z,9Z,12Z)/22:4(7Z,10Z,13Z,16Z)/0:0); DG(18:3(6Z,9Z,12Z)/22:5(4Z,7Z,10Z,13Z,16Z)/0:0); DG(18:3(6Z,9Z,12Z)/22:5(7Z,10Z,13Z,16Z,19Z)/0:0); DG(18:3(6Z,9Z,12Z)/22:6(4Z,7Z,10Z,13Z,16Z,19Z)/0:0); DG(18:3(6Z,9Z,12Z)/24:0/0:0); DG(18:3(6Z,9Z,12Z)/24:1(15Z)/0:0); DG(18:3(9Z,12Z,15Z)/14:0/0:0); DG(18:3(9Z,12Z,15Z)/14:1(9Z)/0:0); DG(18:3(9Z,12Z,15Z)/15:0/0:0); DG(18:3(9Z,12Z,15Z)/16:0/0:0); DG(18:3(9Z,12Z,15Z)/16:1(9Z)/0:0); DG(18:3(9Z,12Z,15Z)/18:0/0:0); DG(18:3(9Z,12Z,15Z)/18:1(11Z)/0:0); DG(18:3(9Z,12Z,15Z)/18:1(9Z)/0:0); DG(18:3(9Z,12Z,15Z)/18:2(9Z,12Z)/0:0); DG(18:3(9Z,12Z,15Z)/18:3(6Z,9Z,12Z)/0:0); DG(18:3(9Z,12Z,15Z)/18:3(9Z,12Z,15Z)/0:0); DG(18:3(9Z,12Z,15Z)/18:4(6Z,9Z,12Z,15Z)/0:0); DG(18:3(9Z,12Z,15Z)/20:0/0:0); DG(18:3(9Z,12Z,15Z)/20:1(11Z)/0:0); DG(18:3(9Z,12Z,15Z)/20:2(11Z,14Z)/0:0); DG(18:3(9Z,12Z,15Z)/20:3(5Z,8Z,11Z)/0:0); DG(18:3(9Z,12Z,15Z)/20:3(8Z,11Z,14Z)/0:0); DG(18:3(9Z,12Z,15Z)/20:4(5Z,8Z,11Z,14Z)/0:0); DG(18:3(9Z,12Z,15Z)/20:4(8Z,11Z,14Z,17Z)/0:0); DG(18:3(9Z,12Z,15Z)/20:5(5Z,8Z,11Z,14Z,17Z)/0:0); DG(18:3(9Z,12Z,15Z)/22:0/0:0); DG(18:3(9Z,12Z,15Z)/22:1(13Z)/0:0); DG(18:3(9Z,12Z,15Z)/22:2(13Z,16Z)/0:0); DG(18:3(9Z,12Z,15Z)/22:4(7Z,10Z,13Z,16Z)/0:0); DG(18:3(9Z,12Z,15Z)/22:5(4Z,7Z,10Z,13Z,16Z)/0:0); DG(18:3(9Z,12Z,15Z)/22:5(7Z,10Z,13Z,16Z,19Z)/0:0); DG(18:3(9Z,12Z,15Z)/22:6(4Z,7Z,10Z,13Z,16Z,19Z)/0:0); DG(18:3(9Z,12Z,15Z)/24:0/0:0); DG(18:3(9Z,12Z,15Z)/24:1(15Z)/0:0); DG(18:4(6Z,9Z,12Z,15Z)/14:0/0:0); DG(18:4(6Z,9Z,12Z,15Z)/14:1(9Z)/0:0); DG(18:4(6Z,9Z,12Z,15Z)/15:0/0:0); DG(18:4(6Z,9Z,12Z,15Z)/16:0/0:0); DG(18:4(6Z,9Z,12Z,15Z)/16:1(9Z)/0:0); DG(18:4(6Z,9Z,12Z,15Z)/18:0/0:0); DG(18:4(6Z,9Z,12Z,15Z)/18:1(11Z)/0:0); DG(18:4(6Z,9Z,12Z,15Z)/18:1(9Z)/0:0); DG(18:4(6Z,9Z,12Z,15Z)/18:2(9Z,12Z)/0:0); DG(18:4(6Z,9Z,12Z,15Z)/18:3(6Z,9Z,12Z)/0:0); DG(18:4(6Z,9Z,12Z,15Z)/18:3(9Z,12Z,15Z)/0:0); DG(18:4(6Z,9Z,12Z,15Z)/18:4(6Z,9Z,12Z,15Z)/0:0); DG(18:4(6Z,9Z,12Z,15Z)/20:0/0:0); DG(18:4(6Z,9Z,12Z,15Z)/20:1(11Z)/0:0); DG(18:4(6Z,9Z,12Z,15Z)/20:2(11Z,14Z)/0:0); DG(18:4(6Z,9Z,12Z,15Z)/20:3(5Z,8Z,11Z)/0:0); DG(18:4(6Z,9Z,12Z,15Z)/20:3(8Z,11Z,14Z)/0:0); DG(18:4(6Z,9Z,12Z,15Z)/20:4(5Z,8Z,11Z,14Z)/0:0); DG(18:4(6Z,9Z,12Z,15Z)/20:4(8Z,11Z,14Z,17Z)/0:0); DG(18:4(6Z,9Z,12Z,15Z)/20:5(5Z,8Z,11Z,14Z,17Z)/0:0); DG(18:4(6Z,9Z,12Z,15Z)/22:0/0:0); DG(18:4(6Z,9Z,12Z,15Z)/22:1(13Z)/0:0); DG(18:4(6Z,9Z,12Z,15Z)/22:2(13Z,16Z)/0:0); DG(18:4(6Z,9Z,12Z,15Z)/22:4(7Z,10Z,13Z,16Z)/0:0); DG(18:4(6Z,9Z,12Z,15Z)/22:5(4Z,7Z,10Z,13Z,16Z)/0:0); DG(18:4(6Z,9Z,12Z,15Z)/22:5(7Z,10Z,13Z,16Z,19Z)/0:0); DG(18:4(6Z,9Z,12Z,15Z)/22:6(4Z,7Z,10Z,13Z,16Z,19Z)/0:0); DG(18:4(6Z,9Z,12Z,15Z)/24:0/0:0); DG(18:4(6Z,9Z,12Z,15Z)/24:1(15Z)/0:0); DG(20:0/14:0/0:0); DG(20:0/14:1(9Z)/0:0); DG(20:0/15:0/0:0); DG(20:0/16:0/0:0); DG(20:0/16:1(9Z)/0:0); DG(20:0/18:0/0:0); DG(20:0/18:1(11Z)/0:0); DG(20:0/18:1(9Z)/0:0); DG(20:0/18:2(9Z,12Z)/0:0); DG(20:0/18:3(6Z,9Z,12Z)/0:0); DG(20:0/18:3(9Z,12Z,15Z)/0:0); DG(20:0/18:4(6Z,9Z,12Z,15Z)/0:0); DG(20:0/20:0/0:0); DG(20:0/20:1(11Z)/0:0); DG(20:0/20:2(11Z,14Z)/0:0); DG(20:0/20:3(5Z,8Z,11Z)/0:0); DG(20:0/20:3(8Z,11Z,14Z)/0:0); DG(20:0/20:4(5Z,8Z,11Z,14Z)/0:0); DG(20:0/20:4(8Z,11Z,14Z,17Z)/0:0); DG(20:0/20:5(5Z,8Z,11Z,14Z,17Z)/0:0); DG(20:0/22:0/0:0); DG(20:0/22:1(13Z)/0:0); DG(20:0/22:2(13Z,16Z)/0:0); DG(20:0/22:4(7Z,10Z,13Z,16Z)/0:0); DG(20:0/22:5(4Z,7Z,10Z,13Z,16Z)/0:0); DG(20:0/22:5(7Z,10Z,13Z,16Z,19Z)/0:0); DG(20:0/22:6(4Z,7Z,10Z,13Z,16Z,19Z)/0:0); DG(20:0/24:0/0:0); DG(20:0/24:1(15Z)/0:0); DG(20:1(11Z)/14:0/0:0); DG(20:1(11Z)/14:1(9Z)/0:0); DG(20:1(11Z)/15:0/0:0); DG(20:1(11Z)/16:0/0:0); DG(20:1(11Z)/16:1(9Z)/0:0); DG(20:1(11Z)/18:0/0:0); DG(20:1(11Z)/18:1(11Z)/0:0); DG(20:1(11Z)/18:1(9Z)/0:0); DG(20:1(11Z)/18:2(9Z,12Z)/0:0); DG(20:1(11Z)/18:3(6Z,9Z,12Z)/0:0); DG(20:1(11Z)/18:3(9Z,12Z,15Z)/0:0); DG(20:1(11Z)/18:4(6Z,9Z,12Z,15Z)/0:0); DG(20:1(11Z)/20:0/0:0); DG(20:1(11Z)/20:1(11Z)/0:0); DG(20:1(11Z)/20:2(11Z,14Z)/0:0); DG(20:1(11Z)/20:3(5Z,8Z,11Z)/0:0); DG(20:1(11Z)/20:3(8Z,11Z,14Z)/0:0); DG(20:1(11Z)/20:4(5Z,8Z,11Z,14Z)/0:0); DG(20:1(11Z)/20:4(8Z,11Z,14Z,17Z)/0:0); DG(20:1(11Z)/20:5(5Z,8Z,11Z,14Z,17Z)/0:0); DG(20:1(11Z)/22:0/0:0); DG(20:1(11Z)/22:1(13Z)/0:0); DG(20:1(11Z)/22:2(13Z,16Z)/0:0); DG(20:1(11Z)/22:4(7Z,10Z,13Z,16Z)/0:0); DG(20:1(11Z)/22:5(4Z,7Z,10Z,13Z,16Z)/0:0); DG(20:1(11Z)/22:5(7Z,10Z,13Z,16Z,19Z)/0:0); DG(20:1(11Z)/22:6(4Z,7Z,10Z,13Z,16Z,19Z)/0:0); DG(20:1(11Z)/24:0/0:0); DG(20:1(11Z)/24:1(15Z)/0:0); DG(20:2(11Z,14Z)/14:0/0:0); DG(20:2(11Z,14Z)/14:1(9Z)/0:0); DG(20:2(11Z,14Z)/15:0/0:0); DG(20:2(11Z,14Z)/16:0/0:0); DG(20:2(11Z,14Z)/16:1(9Z)/0:0); DG(20:2(11Z,14Z)/18:0/0:0); DG(20:2(11Z,14Z)/18:1(11Z)/0:0); DG(20:2(11Z,14Z)/18:1(9Z)/0:0); DG(20:2(11Z,14Z)/18:2(9Z,12Z)/0:0); DG(20:2(11Z,14Z)/18:3(6Z,9Z,12Z)/0:0); DG(20:2(11Z,14Z)/18:3(9Z,12Z,15Z)/0:0); DG(20:2(11Z,14Z)/18:4(6Z,9Z,12Z,15Z)/0:0); DG(20:2(11Z,14Z)/20:0/0:0); DG(20:2(11Z,14Z)/20:1(11Z)/0:0); DG(20:2(11Z,14Z)/20:2(11Z,14Z)/0:0); DG(20:2(11Z,14Z)/20:3(5Z,8Z,11Z)/0:0); DG(20:2(11Z,14Z)/20:3(8Z,11Z,14Z)/0:0); DG(20:2(11Z,14Z)/20:4(5Z,8Z,11Z,14Z)/0:0); DG(20:2(11Z,14Z)/20:4(8Z,11Z,14Z,17Z)/0:0); DG(20:2(11Z,14Z)/20:5(5Z,8Z,11Z,14Z,17Z)/0:0); DG(20:2(11Z,14Z)/22:0/0:0); DG(20:2(11Z,14Z)/22:1(13Z)/0:0); DG(20:2(11Z,14Z)/22:2(13Z,16Z)/0:0); DG(20:2(11Z,14Z)/22:4(7Z,10Z,13Z,16Z)/0:0); DG(20:2(11Z,14Z)/22:5(4Z,7Z,10Z,13Z,16Z)/0:0); DG(20:2(11Z,14Z)/22:5(7Z,10Z,13Z,16Z,19Z)/0:0); DG(20:2(11Z,14Z)/22:6(4Z,7Z,10Z,13Z,16Z,19Z)/0:0); DG(20:2(11Z,14Z)/24:0/0:0); DG(20:2(11Z,14Z)/24:1(15Z)/0:0); DG(20:3(5Z,8Z,11Z)/14:0/0:0); DG(20:3(5Z,8Z,11Z)/14:1(9Z)/0:0); DG(20:3(5Z,8Z,11Z)/15:0/0:0); DG(20:3(5Z,8Z,11Z)/16:0/0:0); DG(20:3(5Z,8Z,11Z)/16:1(9Z)/0:0); DG(20:3(5Z,8Z,11Z)/18:0/0:0); DG(20:3(5Z,8Z,11Z)/18:1(11Z)/0:0); DG(20:3(5Z,8Z,11Z)/18:1(9Z)/0:0); DG(20:3(5Z,8Z,11Z)/18:2(9Z,12Z)/0:0); DG(20:3(5Z,8Z,11Z)/18:3(6Z,9Z,12Z)/0:0); DG(20:3(5Z,8Z,11Z)/18:3(9Z,12Z,15Z)/0:0); DG(20:3(5Z,8Z,11Z)/18:4(6Z,9Z,12Z,15Z)/0:0); DG(20:3(5Z,8Z,11Z)/20:0/0:0); DG(20:3(5Z,8Z,11Z)/20:1(11Z)/0:0); DG(20:3(5Z,8Z,11Z)/20:2(11Z,14Z)/0:0); DG(20:3(5Z,8Z,11Z)/20:3(5Z,8Z,11Z)/0:0); DG(20:3(5Z,8Z,11Z)/20:3(8Z,11Z,14Z)/0:0); DG(20:3(5Z,8Z,11Z)/20:4(5Z,8Z,11Z,14Z)/0:0); DG(20:3(5Z,8Z,11Z)/20:4(8Z,11Z,14Z,17Z)/0:0); DG(20:3(5Z,8Z,11Z)/20:5(5Z,8Z,11Z,14Z,17Z)/0:0); DG(20:3(5Z,8Z,11Z)/22:0/0:0); DG(20:3(5Z,8Z,11Z)/22:1(13Z)/0:0); DG(20:3(5Z,8Z,11Z)/22:2(13Z,16Z)/0:0); DG(20:3(5Z,8Z,11Z)/22:4(7Z,10Z,13Z,16Z)/0:0); DG(20:3(5Z,8Z,11Z)/22:5(4Z,7Z,10Z,13Z,16Z)/0:0); DG(20:3(5Z,8Z,11Z)/22:5(7Z,10Z,13Z,16Z,19Z)/0:0); DG(20:3(5Z,8Z,11Z)/22:6(4Z,7Z,10Z,13Z,16Z,19Z)/0:0); DG(20:3(5Z,8Z,11Z)/24:0/0:0); DG(20:3(5Z,8Z,11Z)/24:1(15Z)/0:0); DG(20:3(8Z,11Z,14Z)/14:0/0:0); DG(20:3(8Z,11Z,14Z)/14:1(9Z)/0:0); DG(20:3(8Z,11Z,14Z)/15:0/0:0); DG(20:3(8Z,11Z,14Z)/16:0/0:0); DG(20:3(8Z,11Z,14Z)/16:1(9Z)/0:0); DG(20:3(8Z,11Z,14Z)/18:0/0:0); DG(20:3(8Z,11Z,14Z)/18:1(11Z)/0:0); DG(20:3(8Z,11Z,14Z)/18:1(9Z)/0:0); DG(20:3(8Z,11Z,14Z)/18:2(9Z,12Z)/0:0); DG(20:3(8Z,11Z,14Z)/18:3(6Z,9Z,12Z)/0:0); DG(20:3(8Z,11Z,14Z)/18:3(9Z,12Z,15Z)/0:0); DG(20:3(8Z,11Z,14Z)/18:4(6Z,9Z,12Z,15Z)/0:0); DG(20:3(8Z,11Z,14Z)/20:0/0:0); DG(20:3(8Z,11Z,14Z)/20:1(11Z)/0:0); DG(20:3(8Z,11Z,14Z)/20:2(11Z,14Z)/0:0); DG(20:3(8Z,11Z,14Z)/20:3(5Z,8Z,11Z)/0:0); DG(20:3(8Z,11Z,14Z)/20:3(8Z,11Z,14Z)/0:0); DG(20:3(8Z,11Z,14Z)/20:4(5Z,8Z,11Z,14Z)/0:0); DG(20:3(8Z,11Z,14Z)/20:4(8Z,11Z,14Z,17Z)/0:0); DG(20:3(8Z,11Z,14Z)/20:5(5Z,8Z,11Z,14Z,17Z)/0:0); DG(20:3(8Z,11Z,14Z)/22:0/0:0); DG(20:3(8Z,11Z,14Z)/22:1(13Z)/0:0); DG(20:3(8Z,11Z,14Z)/22:2(13Z,16Z)/0:0); DG(20:3(8Z,11Z,14Z)/22:4(7Z,10Z,13Z,16Z)/0:0); DG(20:3(8Z,11Z,14Z)/22:5(4Z,7Z,10Z,13Z,16Z)/0:0); DG(20:3(8Z,11Z,14Z)/22:5(7Z,10Z,13Z,16Z,19Z)/0:0); DG(20:3(8Z,11Z,14Z)/22:6(4Z,7Z,10Z,13Z,16Z,19Z)/0:0); DG(20:3(8Z,11Z,14Z)/24:0/0:0); DG(20:3(8Z,11Z,14Z)/24:1(15Z)/0:0); DG(20:4(5Z,8Z,11Z,14Z)/14:0/0:0); DG(20:4(5Z,8Z,11Z,14Z)/14:1(9Z)/0:0); DG(20:4(5Z,8Z,11Z,14Z)/15:0/0:0); DG(20:4(5Z,8Z,11Z,14Z)/16:0/0:0); DG(20:4(5Z,8Z,11Z,14Z)/16:1(9Z)/0:0); DG(20:4(5Z,8Z,11Z,14Z)/18:0/0:0); DG(20:4(5Z,8Z,11Z,14Z)/18:1(11Z)/0:0); DG(20:4(5Z,8Z,11Z,14Z)/18:1(9Z)/0:0); DG(20:4(5Z,8Z,11Z,14Z)/18:2(9Z,12Z)/0:0); DG(20:4(5Z,8Z,11Z,14Z)/18:3(6Z,9Z,12Z)/0:0); DG(20:4(5Z,8Z,11Z,14Z)/18:3(9Z,12Z,15Z)/0:0); DG(20:4(5Z,8Z,11Z,14Z)/18:4(6Z,9Z,12Z,15Z)/0:0); DG(20:4(5Z,8Z,11Z,14Z)/20:0/0:0); DG(20:4(5Z,8Z,11Z,14Z)/20:1(11Z)/0:0); DG(20:4(5Z,8Z,11Z,14Z)/20:2(11Z,14Z)/0:0); DG(20:4(5Z,8Z,11Z,14Z)/20:3(5Z,8Z,11Z)/0:0); DG(20:4(5Z,8Z,11Z,14Z)/20:3(8Z,11Z,14Z)/0:0); DG(20:4(5Z,8Z,11Z,14Z)/20:4(5Z,8Z,11Z,14Z)/0:0); DG(20:4(5Z,8Z,11Z,14Z)/20:4(8Z,11Z,14Z,17Z)/0:0); DG(20:4(5Z,8Z,11Z,14Z)/20:5(5Z,8Z,11Z,14Z,17Z)/0:0); DG(20:4(5Z,8Z,11Z,14Z)/22:0/0:0); DG(20:4(5Z,8Z,11Z,14Z)/22:1(13Z)/0:0); DG(20:4(5Z,8Z,11Z,14Z)/22:2(13Z,16Z)/0:0); DG(20:4(5Z,8Z,11Z,14Z)/22:4(7Z,10Z,13Z,16Z)/0:0); DG(20:4(5Z,8Z,11Z,14Z)/22:5(4Z,7Z,10Z,13Z,16Z)/0:0); DG(20:4(5Z,8Z,11Z,14Z)/22:5(7Z,10Z,13Z,16Z,19Z)/0:0); DG(20:4(5Z,8Z,11Z,14Z)/22:6(4Z,7Z,10Z,13Z,16Z,19Z)/0:0); DG(20:4(5Z,8Z,11Z,14Z)/24:0/0:0); DG(20:4(5Z,8Z,11Z,14Z)/24:1(15Z)/0:0); DG(20:4(8Z,11Z,14Z,17Z)/14:0/0:0); DG(20:4(8Z,11Z,14Z,17Z)/14:1(9Z)/0:0); DG(20:4(8Z,11Z,14Z,17Z)/15:0/0:0); DG(20:4(8Z,11Z,14Z,17Z)/16:0/0:0); DG(20:4(8Z,11Z,14Z,17Z)/16:1(9Z)/0:0); DG(20:4(8Z,11Z,14Z,17Z)/18:0/0:0); DG(20:4(8Z,11Z,14Z,17Z)/18:1(11Z)/0:0); DG(20:4(8Z,11Z,14Z,17Z)/18:1(9Z)/0:0); DG(20:4(8Z,11Z,14Z,17Z)/18:2(9Z,12Z)/0:0); DG(20:4(8Z,11Z,14Z,17Z)/18:3(6Z,9Z,12Z)/0:0); DG(20:4(8Z,11Z,14Z,17Z)/18:3(9Z,12Z,15Z)/0:0); DG(20:4(8Z,11Z,14Z,17Z)/18:4(6Z,9Z,12Z,15Z)/0:0); DG(20:4(8Z,11Z,14Z,17Z)/20:0/0:0); DG(20:4(8Z,11Z,14Z,17Z)/20:1(11Z)/0:0); DG(20:4(8Z,11Z,14Z,17Z)/20:2(11Z,14Z)/0:0); DG(20:4(8Z,11Z,14Z,17Z)/20:3(5Z,8Z,11Z)/0:0); DG(20:4(8Z,11Z,14Z,17Z)/20:3(8Z,11Z,14Z)/0:0); DG(20:4(8Z,11Z,14Z,17Z)/20:4(5Z,8Z,11Z,14Z)/0:0); DG(20:4(8Z,11Z,14Z,17Z)/20:4(8Z,11Z,14Z,17Z)/0:0); DG(20:4(8Z,11Z,14Z,17Z)/20:5(5Z,8Z,11Z,14Z,17Z)/0:0); DG(20:4(8Z,11Z,14Z,17Z)/22:0/0:0); DG(20:4(8Z,11Z,14Z,17Z)/22:1(13Z)/0:0); DG(20:4(8Z,11Z,14Z,17Z)/22:2(13Z,16Z)/0:0); DG(20:4(8Z,11Z,14Z,17Z)/22:4(7Z,10Z,13Z,16Z)/0:0); DG(20:4(8Z,11Z,14Z,17Z)/22:5(4Z,7Z,10Z,13Z,16Z)/0:0); DG(20:4(8Z,11Z,14Z,17Z)/22:5(7Z,10Z,13Z,16Z,19Z)/0:0); DG(20:4(8Z,11Z,14Z,17Z)/22:6(4Z,7Z,10Z,13Z,16Z,19Z)/0:0); DG(20:4(8Z,11Z,14Z,17Z)/24:0/0:0); DG(20:4(8Z,11Z,14Z,17Z)/24:1(15Z)/0:0); DG(20:5(5Z,8Z,11Z,14Z,17Z)/14:0/0:0); DG(20:5(5Z,8Z,11Z,14Z,17Z)/14:1(9Z)/0:0); DG(20:5(5Z,8Z,11Z,14Z,17Z)/15:0/0:0); DG(20:5(5Z,8Z,11Z,14Z,17Z)/16:0/0:0); DG(20:5(5Z,8Z,11Z,14Z,17Z)/16:1(9Z)/0:0); DG(20:5(5Z,8Z,11Z,14Z,17Z)/18:0/0:0); DG(20:5(5Z,8Z,11Z,14Z,17Z)/18:1(11Z)/0:0); DG(20:5(5Z,8Z,11Z,14Z,17Z)/18:1(9Z)/0:0); DG(20:5(5Z,8Z,11Z,14Z,17Z)/18:2(9Z,12Z)/0:0); DG(20:5(5Z,8Z,11Z,14Z,17Z)/18:3(6Z,9Z,12Z)/0:0); DG(20:5(5Z,8Z,11Z,14Z,17Z)/18:3(9Z,12Z,15Z)/0:0); DG(20:5(5Z,8Z,11Z,14Z,17Z)/18:4(6Z,9Z,12Z,15Z)/0:0); DG(20:5(5Z,8Z,11Z,14Z,17Z)/20:0/0:0); DG(20:5(5Z,8Z,11Z,14Z,17Z)/20:1(11Z)/0:0); DG(20:5(5Z,8Z,11Z,14Z,17Z)/20:2(11Z,14Z)/0:0); DG(20:5(5Z,8Z,11Z,14Z,17Z)/20:3(5Z,8Z,11Z)/0:0); DG(20:5(5Z,8Z,11Z,14Z,17Z)/20:3(8Z,11Z,14Z)/0:0); DG(20:5(5Z,8Z,11Z,14Z,17Z)/20:4(5Z,8Z,11Z,14Z)/0:0); DG(20:5(5Z,8Z,11Z,14Z,17Z)/20:4(8Z,11Z,14Z,17Z)/0:0); DG(20:5(5Z,8Z,11Z,14Z,17Z)/20:5(5Z,8Z,11Z,14Z,17Z)/0:0); DG(20:5(5Z,8Z,11Z,14Z,17Z)/22:0/0:0); DG(20:5(5Z,8Z,11Z,14Z,17Z)/22:1(13Z)/0:0); DG(20:5(5Z,8Z,11Z,14Z,17Z)/22:2(13Z,16Z)/0:0); DG(20:5(5Z,8Z,11Z,14Z,17Z)/22:4(7Z,10Z,13Z,16Z)/0:0); DG(20:5(5Z,8Z,11Z,14Z,17Z)/22:5(4Z,7Z,10Z,13Z,16Z)/0:0); DG(20:5(5Z,8Z,11Z,14Z,17Z)/22:5(7Z,10Z,13Z,16Z,19Z)/0:0); DG(20:5(5Z,8Z,11Z,14Z,17Z)/22:6(4Z,7Z,10Z,13Z,16Z,19Z)/0:0); DG(20:5(5Z,8Z,11Z,14Z,17Z)/24:0/0:0); DG(20:5(5Z,8Z,11Z,14Z,17Z)/24:1(15Z)/0:0); DG(22:0/14:0/0:0); DG(22:0/14:1(9Z)/0:0); DG(22:0/15:0/0:0); DG(22:0/16:0/0:0); DG(22:0/16:1(9Z)/0:0); DG(22:0/18:0/0:0); DG(22:0/18:1(11Z)/0:0); DG(22:0/18:1(9Z)/0:0); DG(22:0/18:2(9Z,12Z)/0:0); DG(22:0/18:3(6Z,9Z,12Z)/0:0); DG(22:0/18:3(9Z,12Z,15Z)/0:0); DG(22:0/18:4(6Z,9Z,12Z,15Z)/0:0); DG(22:0/20:0/0:0); DG(22:0/20:1(11Z)/0:0); DG(22:0/20:2(11Z,14Z)/0:0); DG(22:0/20:3(5Z,8Z,11Z)/0:0); DG(22:0/20:3(8Z,11Z,14Z)/0:0); DG(22:0/20:4(5Z,8Z,11Z,14Z)/0:0); DG(22:0/20:4(8Z,11Z,14Z,17Z)/0:0); DG(22:0/20:5(5Z,8Z,11Z,14Z,17Z)/0:0); DG(22:0/22:0/0:0); DG(22:0/22:1(13Z)/0:0); DG(22:0/22:2(13Z,16Z)/0:0); DG(22:0/22:4(7Z,10Z,13Z,16Z)/0:0); DG(22:0/22:5(4Z,7Z,10Z,13Z,16Z)/0:0); DG(22:0/22:5(7Z,10Z,13Z,16Z,19Z)/0:0); DG(22:0/22:6(4Z,7Z,10Z,13Z,16Z,19Z)/0:0); DG(22:0/24:0/0:0); DG(22:0/24:1(15Z)/0:0); DG(22:1(13Z)/14:0/0:0); DG(22:1(13Z)/14:1(9Z)/0:0); DG(22:1(13Z)/15:0/0:0); DG(22:1(13Z)/16:0/0:0); DG(22:1(13Z)/16:1(9Z)/0:0); DG(22:1(13Z)/18:0/0:0); DG(22:1(13Z)/18:1(11Z)/0:0); DG(22:1(13Z)/18:1(9Z)/0:0); DG(22:1(13Z)/18:2(9Z,12Z)/0:0); DG(22:1(13Z)/18:3(6Z,9Z,12Z)/0:0); DG(22:1(13Z)/18:3(9Z,12Z,15Z)/0:0); DG(22:1(13Z)/18:4(6Z,9Z,12Z,15Z)/0:0); DG(22:1(13Z)/20:0/0:0); DG(22:1(13Z)/20:1(11Z)/0:0); DG(22:1(13Z)/20:2(11Z,14Z)/0:0); DG(22:1(13Z)/20:3(5Z,8Z,11Z)/0:0); DG(22:1(13Z)/20:3(8Z,11Z,14Z)/0:0); DG(22:1(13Z)/20:4(5Z,8Z,11Z,14Z)/0:0); DG(22:1(13Z)/20:4(8Z,11Z,14Z,17Z)/0:0); DG(22:1(13Z)/20:5(5Z,8Z,11Z,14Z,17Z)/0:0); DG(22:1(13Z)/22:0/0:0); DG(22:1(13Z)/22:1(13Z)/0:0); DG(22:1(13Z)/22:2(13Z,16Z)/0:0); DG(22:1(13Z)/22:4(7Z,10Z,13Z,16Z)/0:0); DG(22:1(13Z)/22:5(4Z,7Z,10Z,13Z,16Z)/0:0); DG(22:1(13Z)/22:5(7Z,10Z,13Z,16Z,19Z)/0:0); DG(22:1(13Z)/22:6(4Z,7Z,10Z,13Z,16Z,19Z)/0:0); DG(22:1(13Z)/24:0/0:0); DG(22:1(13Z)/24:1(15Z)/0:0); DG(22:2(13Z,16Z)/14:0/0:0); DG(22:2(13Z,16Z)/14:1(9Z)/0:0); DG(22:2(13Z,16Z)/15:0/0:0); DG(22:2(13Z,16Z)/16:0/0:0); DG(22:2(13Z,16Z)/16:1(9Z)/0:0); DG(22:2(13Z,16Z)/18:0/0:0); DG(22:2(13Z,16Z)/18:1(11Z)/0:0); DG(22:2(13Z,16Z)/18:1(9Z)/0:0); DG(22:2(13Z,16Z)/18:2(9Z,12Z)/0:0); DG(22:2(13Z,16Z)/18:3(6Z,9Z,12Z)/0:0); DG(22:2(13Z,16Z)/18:3(9Z,12Z,15Z)/0:0); DG(22:2(13Z,16Z)/18:4(6Z,9Z,12Z,15Z)/0:0); DG(22:2(13Z,16Z)/20:0/0:0); DG(22:2(13Z,16Z)/20:1(11Z)/0:0); DG(22:2(13Z,16Z)/20:2(11Z,14Z)/0:0); DG(22:2(13Z,16Z)/20:3(5Z,8Z,11Z)/0:0); DG(22:2(13Z,16Z)/20:3(8Z,11Z,14Z)/0:0); DG(22:2(13Z,16Z)/20:4(5Z,8Z,11Z,14Z)/0:0); DG(22:2(13Z,16Z)/20:4(8Z,11Z,14Z,17Z)/0:0); DG(22:2(13Z,16Z)/20:5(5Z,8Z,11Z,14Z,17Z)/0:0); DG(22:2(13Z,16Z)/22:0/0:0); DG(22:2(13Z,16Z)/22:1(13Z)/0:0); DG(22:2(13Z,16Z)/22:2(13Z,16Z)/0:0); DG(22:2(13Z,16Z)/22:4(7Z,10Z,13Z,16Z)/0:0); DG(22:2(13Z,16Z)/22:5(4Z,7Z,10Z,13Z,16Z)/0:0); DG(22:2(13Z,16Z)/22:5(7Z,10Z,13Z,16Z,19Z)/0:0); DG(22:2(13Z,16Z)/22:6(4Z,7Z,10Z,13Z,16Z,19Z)/0:0); DG(22:2(13Z,16Z)/24:0/0:0); DG(22:2(13Z,16Z)/24:1(15Z)/0:0); DG(22:4(7Z,10Z,13Z,16Z)/14:0/0:0); DG(22:4(7Z,10Z,13Z,16Z)/14:1(9Z)/0:0); DG(22:4(7Z,10Z,13Z,16Z)/15:0/0:0); DG(22:4(7Z,10Z,13Z,16Z)/16:0/0:0); DG(22:4(7Z,10Z,13Z,16Z)/16:1(9Z)/0:0); DG(22:4(7Z,10Z,13Z,16Z)/18:0/0:0); DG(22:4(7Z,10Z,13Z,16Z)/18:1(11Z)/0:0); DG(22:4(7Z,10Z,13Z,16Z)/18:1(9Z)/0:0); DG(22:4(7Z,10Z,13Z,16Z)/18:2(9Z,12Z)/0:0); DG(22:4(7Z,10Z,13Z,16Z)/18:3(6Z,9Z,12Z)/0:0); DG(22:4(7Z,10Z,13Z,16Z)/18:3(9Z,12Z,15Z)/0:0); DG(22:4(7Z,10Z,13Z,16Z)/18:4(6Z,9Z,12Z,15Z)/0:0); DG(22:4(7Z,10Z,13Z,16Z)/20:0/0:0); DG(22:4(7Z,10Z,13Z,16Z)/20:1(11Z)/0:0); DG(22:4(7Z,10Z,13Z,16Z)/20:2(11Z,14Z)/0:0); DG(22:4(7Z,10Z,13Z,16Z)/20:3(5Z,8Z,11Z)/0:0); DG(22:4(7Z,10Z,13Z,16Z)/20:3(8Z,11Z,14Z)/0:0); DG(22:4(7Z,10Z,13Z,16Z)/20:4(5Z,8Z,11Z,14Z)/0:0); DG(22:4(7Z,10Z,13Z,16Z)/20:4(8Z,11Z,14Z,17Z)/0:0); DG(22:4(7Z,10Z,13Z,16Z)/20:5(5Z,8Z,11Z,14Z,17Z)/0:0); DG(22:4(7Z,10Z,13Z,16Z)/22:0/0:0); DG(22:4(7Z,10Z,13Z,16Z)/22:1(13Z)/0:0); DG(22:4(7Z,10Z,13Z,16Z)/22:2(13Z,16Z)/0:0); DG(22:4(7Z,10Z,13Z,16Z)/22:4(7Z,10Z,13Z,16Z)/0:0); DG(22:4(7Z,10Z,13Z,16Z)/22:5(4Z,7Z,10Z,13Z,16Z)/0:0); DG(22:4(7Z,10Z,13Z,16Z)/22:5(7Z,10Z,13Z,16Z,19Z)/0:0); DG(22:4(7Z,10Z,13Z,16Z)/22:6(4Z,7Z,10Z,13Z,16Z,19Z)/0:0); DG(22:4(7Z,10Z,13Z,16Z)/24:0/0:0); DG(22:4(7Z,10Z,13Z,16Z)/24:1(15Z)/0:0); DG(22:5(4Z,7Z,10Z,13Z,16Z)/14:0/0:0); DG(22:5(4Z,7Z,10Z,13Z,16Z)/14:1(9Z)/0:0); DG(22:5(4Z,7Z,10Z,13Z,16Z)/15:0/0:0); DG(22:5(4Z,7Z,10Z,13Z,16Z)/16:0/0:0); DG(22:5(4Z,7Z,10Z,13Z,16Z)/16:1(9Z)/0:0); DG(22:5(4Z,7Z,10Z,13Z,16Z)/18:0/0:0); DG(22:5(4Z,7Z,10Z,13Z,16Z)/18:1(11Z)/0:0); DG(22:5(4Z,7Z,10Z,13Z,16Z)/18:1(9Z)/0:0); DG(22:5(4Z,7Z,10Z,13Z,16Z)/18:2(9Z,12Z)/0:0); DG(22:5(4Z,7Z,10Z,13Z,16Z)/18:3(6Z,9Z,12Z)/0:0); DG(22:5(4Z,7Z,10Z,13Z,16Z)/18:3(9Z,12Z,15Z)/0:0); DG(22:5(4Z,7Z,10Z,13Z,16Z)/18:4(6Z,9Z,12Z,15Z)/0:0); DG(22:5(4Z,7Z,10Z,13Z,16Z)/20:0/0:0); DG(22:5(4Z,7Z,10Z,13Z,16Z)/20:1(11Z)/0:0); DG(22:5(4Z,7Z,10Z,13Z,16Z)/20:2(11Z,14Z)/0:0); DG(22:5(4Z,7Z,10Z,13Z,16Z)/20:3(5Z,8Z,11Z)/0:0); DG(22:5(4Z,7Z,10Z,13Z,16Z)/20:3(8Z,11Z,14Z)/0:0); DG(22:5(4Z,7Z,10Z,13Z,16Z)/20:4(5Z,8Z,11Z,14Z)/0:0); DG(22:5(4Z,7Z,10Z,13Z,16Z)/20:4(8Z,11Z,14Z,17Z)/0:0); DG(22:5(4Z,7Z,10Z,13Z,16Z)/20:5(5Z,8Z,11Z,14Z,17Z)/0:0); DG(22:5(4Z,7Z,10Z,13Z,16Z)/22:0/0:0); DG(22:5(4Z,7Z,10Z,13Z,16Z)/22:1(13Z)/0:0); DG(22:5(4Z,7Z,10Z,13Z,16Z)/22:2(13Z,16Z)/0:0); DG(22:5(4Z,7Z,10Z,13Z,16Z)/22:4(7Z,10Z,13Z,16Z)/0:0); DG(22:5(4Z,7Z,10Z,13Z,16Z)/22:5(4Z,7Z,10Z,13Z,16Z)/0:0); DG(22:5(4Z,7Z,10Z,13Z,16Z)/22:5(7Z,10Z,13Z,16Z,19Z)/0:0); DG(22:5(4Z,7Z,10Z,13Z,16Z)/22:6(4Z,7Z,10Z,13Z,16Z,19Z)/0:0); DG(22:5(4Z,7Z,10Z,13Z,16Z)/24:0/0:0); DG(22:5(4Z,7Z,10Z,13Z,16Z)/24:1(15Z)/0:0); DG(22:5(7Z,10Z,13Z,16Z,19Z)/14:0/0:0); DG(22:5(7Z,10Z,13Z,16Z,19Z)/14:1(9Z)/0:0); DG(22:5(7Z,10Z,13Z,16Z,19Z)/15:0/0:0); DG(22:5(7Z,10Z,13Z,16Z,19Z)/16:0/0:0); DG(22:5(7Z,10Z,13Z,16Z,19Z)/16:1(9Z)/0:0); DG(22:5(7Z,10Z,13Z,16Z,19Z)/18:0/0:0); DG(22:5(7Z,10Z,13Z,16Z,19Z)/18:1(11Z)/0:0); DG(22:5(7Z,10Z,13Z,16Z,19Z)/18:1(9Z)/0:0); DG(22:5(7Z,10Z,13Z,16Z,19Z)/18:2(9Z,12Z)/0:0); DG(22:5(7Z,10Z,13Z,16Z,19Z)/18:3(6Z,9Z,12Z)/0:0); DG(22:5(7Z,10Z,13Z,16Z,19Z)/18:3(9Z,12Z,15Z)/0:0); DG(22:5(7Z,10Z,13Z,16Z,19Z)/18:4(6Z,9Z,12Z,15Z)/0:0); DG(22:5(7Z,10Z,13Z,16Z,19Z)/20:0/0:0); DG(22:5(7Z,10Z,13Z,16Z,19Z)/20:1(11Z)/0:0); DG(22:5(7Z,10Z,13Z,16Z,19Z)/20:2(11Z,14Z)/0:0); DG(22:5(7Z,10Z,13Z,16Z,19Z)/20:3(5Z,8Z,11Z)/0:0)

Protein: 1-phosphatidylinositol 4,5-bisphosphate phosphodiesterase beta-3 (gene PLCB3, UniProt Q01970, HMDBP00228, locus 11q13); also called PLC-beta-3, Phosphoinositide phospholipase C-beta-3, Phospholipase C-beta-3 (part 2 of 3)